One subsystem of Path2Models BMID000000140580, a genome-scale metabolic model of Bacillus cereus (strain G9842): 24 reactions and 32 genes.
The model assigns no subsystems; reactions are grouped by the KEGG pathway of their KEGG reaction, so a group may be only a fragment of its pathway. Arrows are two-way because the pipeline did not curate directions.

- H2O + citraconate(2-) ⇌ D-erythro-3-methylmalate(2-) in the intracellular. R03898 (EC 4.2.1.35), encoded by BCG9842_B3888 or BCG9842_B3889.
- NADH(2-) + CO(2) + 2-oxobutanoate ⇌ D-erythro-3-methylmalate(2-) + NAD(+) in the intracellular. (2R,3S)-3-methylmalate:NAD+ oxidoreductase (EC 1.1.1.85, 1.1.1.n5), encoded by BCG9842_B3890.
- H(+) + NADH(2-) + NH4(+) + 4-methyl-2-oxopentanoate ⇌ L-leucine zwitterion + H2O + NAD(+) in the intracellular. L-leucine:NAD+ oxidoreductase (deaminating) (EC 1.4.1.9), encoded by BCG9842_B0959 or BCG9842_B3492 or BCG9842_B3895 or MetaCyc_GI5L_4296_MONOMER.
- 4-methyl-2-oxopentanoate + L-glutamate ⇌ L-leucine zwitterion + 2-oxoglutarate in the intracellular. L-Leucine:2-oxoglutarate aminotransferase (EC 2.6.1.42, 2.6.1.6, 2.6.1.67), encoded by BCG9842_B3492 or BCG9842_B3895 or BCG9842_B0959 or MetaCyc_GI5L_1391_MONOMER or MetaCyc_GI5L_1786_MONOMER.
- 3-methyl-2-oxobutanoate + L-glutamate ⇌ L-valine zwitterion + 2-oxoglutarate in the intracellular. L-Valine:2-oxoglutarate aminotransferase (EC 2.6.1.42, 2.6.1.6), encoded by BCG9842_B3492 or BCG9842_B3895 or BCG9842_B0959 or MetaCyc_GI5L_1391_MONOMER or MetaCyc_GI5L_1786_MONOMER.
- 2-oxoglutarate + L-isoleucine zwitterion ⇌ (S)-3-methyl-2-oxovalerate + L-glutamate in the intracellular. L-Isoleucine:2-oxoglutarate aminotransferase (EC 2.6.1.42, 2.6.1.67), encoded by BCG9842_B3492 or BCG9842_B3895 or BCG9842_B0959 or MetaCyc_GI5L_1391_MONOMER or MetaCyc_GI5L_1786_MONOMER.
- H2O + (S)-3-methyl-2-oxovalerate ⇌ (2R,3R)-2,3-dihydroxy-3-methylpentanoate in the intracellular. (R)-2,3-Dihydroxy-3-methylpentanoate hydro-lyase (EC 4.2.1.9), encoded by BCG9842_B3488 or MetaCyc_GI5L_1790_MONOMER.
- H(+) + (R)-3-hydroxy-3-methyl-2-oxopentanoate + NADPH ⇌ (2R,3R)-2,3-dihydroxy-3-methylpentanoate + NADP(+) in the intracellular. (R)-2,3-Dihydroxy-3-methylpentanoate:NADP+ oxidoreductase (isomerizing) (EC 1.1.1.86), encoded by BCG9842_B3489 or BCG9842_B3892.
- H(+) + 3-hydroxy-3-methyl-2-oxobutanoate + NADPH ⇌ NADP(+) + 2,3-dihydroxy-3-methylbutanoate in the intracellular. (R)-2,3-Dihydroxy-3-methylbutanoate:NADP+ oxidoreductase (isomerizing) (EC 1.1.1.86), encoded by BCG9842_B3489 or BCG9842_B3892.
- 2,3-dihydroxy-3-methylbutanoate ⇌ H2O + 3-methyl-2-oxobutanoate in the intracellular. 2,3-Dihydroxy-3-methylbutanoate hydro-lyase (EC 4.2.1.9), encoded by BCG9842_B3488 or MetaCyc_GI5L_1790_MONOMER.
- H2O + acetyl-CoA(4-) + 3-methyl-2-oxobutanoate ⇌ H(+) + CoA + (2S)-2-isopropylmalate(2-) in the intracellular. acetyl-CoA:3-methyl-2-oxobutanoate C-acetyltransferase (thioester-hydrolysing, carboxymethyl-forming) (EC 2.3.3.13, 4.1.3.12), encoded by BCG9842_B3891 or MetaCyc_GI5L_1395_MONOMER.
- (2S)-2-isopropylmalate(2-) ⇌ 2-isopropylmaleate(2-) + H2O in the intracellular. 2-Isopropylmalate hydro-lyase (EC 4.2.1.33), encoded by BCG9842_B3888 or BCG9842_B3889 or MetaCyc_GI5L_1397_MONOMER or MetaCyc_GI5L_1398_MONOMER.
- (2R,3S)-3-isopropylmalate(2-) ⇌ 2-isopropylmaleate(2-) + H2O in the intracellular. 3-Isopropylmalate hydro-lyase (EC 4.2.1.33), encoded by BCG9842_B3888 or BCG9842_B3889 or MetaCyc_GI5L_1397_MONOMER or MetaCyc_GI5L_1398_MONOMER.
- H(+) + NADH(2-) + NH4(+) + 3-methyl-2-oxobutanoate ⇌ L-valine zwitterion + H2O + NAD(+) in the intracellular. L-Valine:NAD+ oxidoreductase(deaminating) (EC 1.4.1.23, 1.4.1.9), encoded by BCG9842_B0959 or BCG9842_B3492 or BCG9842_B3895.
- H(+) + NADH(2-) + (2S)-2-isopropyl-3-oxosuccinate(2-) ⇌ NAD(+) + (2R,3S)-3-isopropylmalate(2-) in the intracellular. 3-Isopropylmalate:NAD+ oxidoreductase (EC 1.1.1.85), encoded by BCG9842_B3890 or MetaCyc_GI5L_1396_MONOMER.
- H2O + L-isoleucine zwitterion + NAD(+) ⇌ H(+) + NADH(2-) + NH4(+) + (S)-3-methyl-2-oxovalerate in the intracellular. L-Isoleucine:NAD+ oxidoreductase(deaminating) (EC 1.4.1.9), encoded by BCG9842_B0959 or BCG9842_B3492 or BCG9842_B3895.
- NH4(+) + 2-oxobutanoate ⇌ L-threonine zwitterion in the intracellular. L-threonine ammonia-lyase (2-oxobutanoate-forming) (EC 4.3.1.19), encoded by BCG9842_B2906 or BCG9842_B3487 or MetaCyc_GI5L_1791_MONOMER or MetaCyc_GI5L_2370_MONOMER.
- 3-methyl-2-oxobutanoate + L-alanine zwitterion ⇌ L-valine zwitterion + pyruvate in the intracellular. L-Valine:pyruvate aminotransferase (EC 2.6.1.66), encoded by BCG9842_B0959 or BCG9842_B3492 or BCG9842_B3895.
- H(+) + 2-oxobutanoate + pyruvate ⇌ (S)-2-hydroxy-2-ethyl-3-oxobutanoate + CO(2) in the intracellular. pyruvate:2-oxobutanoate acetaldehydetransferase (decarboxylating) (EC 2.2.1.6, 4.1.3.18), encoded by BCG9842_B3490 or BCG9842_B3491 or BCG9842_B3893 or BCG9842_B3894 or BCG9842_B4410 or MetaCyc_GI5L_1788_MONOMER or MetaCyc_GI5L_878_MONOMER or MetaCyc_GI5L_1392_MONOMER or MetaCyc_GI5L_1393_MONOMER or MetaCyc_GI5L_1787_MONOMER.
- (S)-2-hydroxy-2-ethyl-3-oxobutanoate ⇌ (R)-3-hydroxy-3-methyl-2-oxopentanoate in the intracellular. (S)-2-Aceto-2-hydroxybutanoate:NADP+ oxidoreductase (isomerizing) (EC 1.1.1.86, 5.4.99.3), encoded by BCG9842_B3489 or BCG9842_B3892.
- H(+) + 2 pyruvate ⇌ CO(2) + 2-acetyllactate in the intracellular. pyruvate:pyruvate acetaldehydetransferase (decarboxylating) (EC 2.2.1.6, 4.1.3.18), encoded by BCG9842_B3490 or BCG9842_B3491 or BCG9842_B3893 or BCG9842_B3894 or BCG9842_B4410 or MetaCyc_GI5L_1788_MONOMER or MetaCyc_GI5L_878_MONOMER or MetaCyc_GI5L_1392_MONOMER or MetaCyc_GI5L_1393_MONOMER or MetaCyc_GI5L_1787_MONOMER.
- 3-hydroxy-3-methyl-2-oxobutanoate ⇌ 2-acetyllactate in the intracellular. 2-Acetolactate methylmutase (EC 1.1.1.86, 5.4.99.3), encoded by BCG9842_B3489 or BCG9842_B3892.
- H(+) + (2S)-2-isopropyl-3-oxosuccinate(2-) ⇌ CO(2) + 4-methyl-2-oxopentanoate in the intracellular. R01652 (EC 1.1.1.85), encoded by BCG9842_B3890.
- H2O + citraconate(2-) ⇌ D-citramalate(2-) in the intracellular. (R)-2-Methylmalate hydro-lyase (EC 4.2.1.35), encoded by BCG9842_B3888 or BCG9842_B3889.

Genes: BCG9842_B2906, BCG9842_B3487, MetaCyc_GI5L_1791_MONOMER, MetaCyc_GI5L_2370_MONOMER, BCG9842_B0959, BCG9842_B3492, BCG9842_B3895, MetaCyc_GI5L_4296_MONOMER, MetaCyc_GI5L_1391_MONOMER, MetaCyc_GI5L_1786_MONOMER, BCG9842_B3888, BCG9842_B3889, BCG9842_B3890, BCG9842_B3489, BCG9842_B3892, MetaCyc_GI5L_1397_MONOMER, MetaCyc_GI5L_1398_MONOMER, MetaCyc_GI5L_1396_MONOMER, BCG9842_B3891, MetaCyc_GI5L_1395_MONOMER, BCG9842_B3488, MetaCyc_GI5L_1790_MONOMER, BCG9842_B3490, BCG9842_B3491, BCG9842_B3893, BCG9842_B3894, BCG9842_B4410, MetaCyc_GI5L_1788_MONOMER, MetaCyc_GI5L_878_MONOMER, MetaCyc_GI5L_1392_MONOMER, MetaCyc_GI5L_1393_MONOMER, MetaCyc_GI5L_1787_MONOMER

Subsystem: Valine, leucine and isoleucine biosynthesis